525284.18 (emmamglass/PATHGENN): Carbon fixation in photosynthetic organisms
Organism: Gardnerella vaginalis ATCC 14019
3 reactions and 3 genes.
The model file names no subsystems; reactions are grouped by the subsystem or pathway that their identifiers have in BiGG, VMH, KEGG or MetaCyc, so a group may be only a fragment of its pathway.
The model names genes by KEGG entries, such as gvg:HMPREF0421_20791. These are probably homologs, not this organism's own genes.

1. Transketolase, Putative (rxn31366_c), EC 2.2.1.1
   D-fructose-6-phosphate + Glyceraldehyde3-phosphate ⇌ D-Erythrose4-phosphate + D-Xylulose5-phosphate  (cytosol)
   Genes: gvg:HMPREF0421_20791

2. Sedoheptulose 1,7-Bisphosphate D-Glyceraldehyde-3-Phosphate-Lyase (rxn31868_c), EC 4.1.2.-, 4.1.2.13
   Glycerone-phosphate + D-Erythrose4-phosphate ⇌ Sedoheptulose 1,7-bisphosphate  (cytosol)
   Genes: gvg:HMPREF0421_20056

3. D-fructose-6-phosphate D-erythrose-4-phosphate-lyase (adding phosphate, acetyl-phosphate-forming) (rxn15060_c), EC 4.1.2.22
   6-O-phosphonato-beta-D-fructofuranose + Phosphate → H2O + Acetylphosphate + D-Erythrose4-phosphate  (cytosol)
   Genes: gvg:HMPREF0421_20576

Genes: gvg:HMPREF0421_20791, gvg:HMPREF0421_20056, gvg:HMPREF0421_20576